# Phosphatidylethanolamine Biosynthesis PE(18:1(11Z)/22:6(4Z,7Z,10Z,13Z,16Z,19Z)) (SMP0082413, PW083431)

Organism: Bos taurus
Category: Metabolite Pathway / Metabolic
Propagated by homology from SMP0015255

## Summary
Phosphatidylethanolamines (PE) are a class of phospholipids that incorporate a phosphoric acid headgroup into a diacylglycerol backbone. They are the second most abundant phospholipid in eukaryotic cell membranes, and contrary to phosphatidylcholine, it is concentrated with phosphatidylserine in the cell membrane's inner leaflet. In the visualization, all enzymes that are dark green in colour are membrane-localized. The first pathway synthesizes phosphatidylethanolamine from ethanolamine via the Kennedy pathway. First, the cytosol-localized enzyme choline/ethanolamine kinase catalyzes the conversion of choline into phosphocholine. Second, choline-phosphate cytidylyltransferase, localized to the endoplasmic reticulum membrane, catalyzes the conversion of phosphocholine to CDP-choline. Last, choline/ethanolaminephosphotransferase catalyzes phosphatidylcholine biosynthesis from CDP-choline. It requires either magnesium or manganese ions as cofactors. Phosphatidylethanolamine is also synthesized from phosphatidylserine at the mitochondrial inner membrane by phosphatidylserine decarboxylase. Phosphatidylserine, itself, is synthesized using a base-exchange reaction with phosphatidylcholine. This reaction is catalyzed by phosphatidylserine synthase which is located in the endoplasmic reticulum membrane.

## Steps
1. Ethanolamine + Adenosine triphosphate => Adenosine diphosphate + Hydrogen Ion + O-Phosphoethanolamine; catalysed by Choline kinase alpha (CHKA); EC 2.7.1.82
2. Cytidine triphosphate + O-Phosphoethanolamine => CDP-Ethanolamine + Pyrophosphate; catalysed by Ethanolamine-phosphate cytidylyltransferase (PCYT2); EC 2.7.7.14
3. CDP-Ethanolamine + DG(18:1(11Z)/22:6(4Z,7Z,10Z,13Z,16Z,19Z)/0:0) => Cytidine monophosphate + PE(18:1(11Z)/22:6(4Z,7Z,10Z,13Z,16Z,19Z)); catalysed by Ethanolaminephosphotransferase 1 (SELENOI)
4. Transport: PE(18:1(11Z)/22:6(4Z,7Z,10Z,13Z,16Z,19Z)) [Endoplasmic Reticulum Membrane] => PE(18:1(11Z)/22:6(4Z,7Z,10Z,13Z,16Z,19Z)) [Mitochondrial Inner Membrane]
5. L-Serine + PC(18:1(11Z)/22:6(4Z,7Z,10Z,13Z,16Z,19Z)) => PS(18:1(11Z)/22:6(4Z,7Z,10Z,13Z,16Z,19Z)) + Choline; catalysed by Phosphatidylserine synthase 1 (PTDSS1); EC 2.7.8.-
6. Transport: PS(18:1(11Z)/22:6(4Z,7Z,10Z,13Z,16Z,19Z)) [Endoplasmic Reticulum Membrane] => PS(18:1(11Z)/22:6(4Z,7Z,10Z,13Z,16Z,19Z)) [Mitochondrial Inner Membrane]
7. PS(18:1(11Z)/22:6(4Z,7Z,10Z,13Z,16Z,19Z)) => Carbon dioxide + PE(18:1(11Z)/22:6(4Z,7Z,10Z,13Z,16Z,19Z)); catalysed by Phosphatidylserine decarboxylase proenzyme, mitochondrial (PISD)

## Linked pathways
Phosphatidylcholine Biosynthesis via PC(18:1(11Z)/22:6(4Z,7Z,10Z,13Z,16Z,19Z))

## Proteins
Phosphatidylserine decarboxylase proenzyme, mitochondrial (PISD, Q58DH2); Ethanolamine-phosphate cytidylyltransferase (PCYT2, Q5EA75); Choline kinase alpha (CHKA, F1MI39); Phosphatidylserine synthase 1 (PTDSS1, Q2KHY9); Ethanolaminephosphotransferase 1 (SELENOI, Q17QM4)

## Metabolites
Adenosine diphosphate; Adenosine triphosphate; CDP-Ethanolamine; Carbon dioxide; Choline; Cytidine monophosphate; Cytidine triphosphate; DG(18:1(11Z)/22:6(4Z,7Z,10Z,13Z,16Z,19Z)/0:0); Ethanolamine; Hydrogen Ion; L-Serine; O-Phosphoethanolamine; PC(18:1(11Z)/22:6(4Z,7Z,10Z,13Z,16Z,19Z)); PE(18:1(11Z)/22:6(4Z,7Z,10Z,13Z,16Z,19Z)); PS(18:1(11Z)/22:6(4Z,7Z,10Z,13Z,16Z,19Z)); Pyrophosphate

## References
PMID 19393038, PMID 16305752, PMID 6859873